Metabolic pathways - Erythrobacter mangrovi (part 5 of 7)
KEGG pathway emv01100
Organism: Erythrobacter mangrovi (Prokaryotes > Bacteria > Alphaproteobacteria > Erythrobacter)
The steps and any description are KEGG's general ones. This genome's genes are matched to them by orthology.
Only part of this genome's gene assignments is listed here.

Lutein biosynthesis, plants, lycopene => lutein (module M01040, partly present)
Step 2: delta-Carotene <=> alpha-Carotene (R06962, EC 5.5.1.19). Catalysed by lycopene beta-cyclase: crtY.
Step 3: alpha-Carotene <=> Zeinoxanthin. alpha-Carotene + 2 Reduced ferredoxin + H+ + Oxygen <=> Zeinoxanthin + 2 Oxidized ferredoxin + H2O (R07530, EC 1.14.15.24). Catalysed by beta-carotene 3-hydroxylase: HQR01_14705.
Step 4: Zeinoxanthin <=> Lutein. Reaction R07531.

UDP-MurNAc biosynthesis, anhMurNAc => UDP-MurNAc (module M00996, partly present)
Step 1: 1,6-Anhydro-N-acetyl-beta-muramate <=> N-Acetylmuramic acid 6-phosphate. Reaction R12755.
Step 2: N-Acetylmuramic acid 6-phosphate <=> N-Acetylmuramate. Reaction R11785.
Step 3: N-Acetylmuramate <=> N-Acetylmuramic acid alpha-1-phosphate. N-Acetylmuramate + ATP <=> N-Acetylmuramic acid alpha-1-phosphate + ADP (R11024, EC 2.7.1.221). Catalysed by N-acetylmuramate 1-kinase: HQR01_08440.
Step 4: N-Acetylmuramic acid alpha-1-phosphate <=> UDP-N-acetylmuramate. N-Acetylmuramic acid alpha-1-phosphate + UTP <=> UDP-N-acetylmuramate + Diphosphate (R11025, EC 2.7.7.99). Catalysed by N-acetyl-alpha-D-muramate 1-phosphate uridylyltransferase: HQR01_08445.

Further reactions
(25R)-3alpha,7alpha,12alpha-Trihydroxy-5beta-cholestan-26-oyl-CoA <=> (25S)-3alpha,7alpha,12alpha-Trihydroxy-5beta-cholestan-26-oyl-CoA (R08734, EC 5.1.99.4). Catalysed by alpha-methylacyl-CoA racemase: HQR01_13785.
(25R)-3alpha,7alpha-Dihydroxy-5beta-cholestanoyl-CoA <=> (25S)-3alpha,7alpha-Dihydroxy-5beta-cholestanoyl-CoA (R08739, EC 5.1.99.4). Catalysed by alpha-methylacyl-CoA racemase: HQR01_13785.
Delta7-Avenasterol <=> 5-Dehydroavenasterol. Delta7-Avenasterol + 2 Ferrocytochrome b5 + Oxygen + 2 H+ <=> 5-Dehydroavenasterol + 2 Ferricytochrome b5 + 2 H2O (R07486, EC 1.14.19.20). Catalysed by Delta7-sterol 5-desaturase: HQR01_05330.
Episterol <=> 5-Dehydroepisterol. Episterol + 2 Ferrocytochrome b5 + Oxygen + 2 H+ <=> 5-Dehydroepisterol + 2 Ferricytochrome b5 + 2 H2O (R07491, EC 1.14.19.20). Catalysed by Delta7-sterol 5-desaturase: HQR01_05330.
3-Hydroxypropionyl-CoA <=> Propenoyl-CoA. 3-Hydroxypropionyl-CoA <=> Propenoyl-CoA + H2O (R03045, EC 4.2.1.17). Catalysed by enoyl-CoA hydratase: HQR01_12600.
2-Methylfumaryl-CoA <=> 3-Methylfumaryl-CoA (R09283, EC 5.4.1.3). Catalysed by 2-methylfumaryl-CoA isomerase: HQR01_04835.
3-Methylfumaryl-CoA <=> (3S)-Citramalyl-CoA. 3-Methylfumaryl-CoA + H2O <=> (3S)-Citramalyl-CoA (R09282, EC 4.2.1.153). Catalysed by 3-methylfumaryl-CoA hydratase: HQR01_04845.
Lathosterol <=> 7-Dehydrocholesterol. Lathosterol + 2 Ferrocytochrome b5 + Oxygen + 2 H+ <=> 7-Dehydrocholesterol + 2 Ferricytochrome b5 + 2 H2O (R07215, EC 1.14.19.20). Catalysed by Delta7-sterol 5-desaturase: HQR01_05330.
2-Hydroxymuconate <=> gamma-Oxalocrotonate (R03966, EC 5.3.2.6). Catalysed by 4-oxalocrotonate tautomerase: HQR01_04225, HQR01_11730.
2-Hydroxy-5-methyl-cis,cis-muconate <=> 2-Oxo-5-methyl-cis-muconate (R05389, EC 5.3.2.6). Catalysed by 4-oxalocrotonate tautomerase: HQR01_04225, HQR01_11730.
Phosphoenolpyruvate <=> Oxaloacetate. Orthophosphate + Oxaloacetate <=> H2O + Phosphoenolpyruvate + CO2 (R00345, EC 4.1.1.31). Catalysed by phosphoenolpyruvate carboxylase: HQR01_04080.
Acetoacetyl-CoA <=> (R)-3-Hydroxybutanoyl-CoA. (R)-3-Hydroxybutanoyl-CoA + NADP+ <=> Acetoacetyl-CoA + NADPH + H+ (R01977, EC 1.1.1.36). Catalysed by acetoacetyl-CoA reductase: phbB (HQR01_05000).
(2S)-Ethylmalonyl-CoA <=> (2R)-Ethylmalonyl-CoA (R09979, EC 5.1.99.1). Catalysed by methylmalonyl-CoA/ethylmalonyl-CoA epimerase: mce.
(2S)-Methylsuccinyl-CoA <=> 2-Methylfumaryl-CoA. (2S)-Methylsuccinyl-CoA + Electron-transferring flavoprotein <=> 2-Methylfumaryl-CoA + Reduced electron-transferring flavoprotein (R09293, EC 1.3.8.12). Catalysed by (2S)-methylsuccinyl-CoA dehydrogenase: HQR01_02800.
2-Oxoglutarate <=> L-Glutamate. L-Glutamate + NADP+ + H2O <=> 2-Oxoglutarate + Ammonia + NADPH + H+ (R00248, EC 1.4.1.13, 1.4.1.4). Catalysed by glutamate dehydrogenase (NADP+): gdhA (HQR01_11415); glutamate synthase (NADPH) large chain: gltB (HQR01_04925); glutamate synthase (NADPH) small chain: HQR01_04930.
5'-Methylthioadenosine <=> S-Methyl-5-thio-D-ribose 1-phosphate. 5'-Methylthioadenosine + Orthophosphate <=> Adenine + S-Methyl-5-thio-D-ribose 1-phosphate (R01402, EC 2.4.2.28). Catalysed by 5'-methylthioadenosine phosphorylase: mtnP (HQR01_04085); purine-nucleoside/S-methyl-5'-thioadenosine phosphorylase / adenosine deaminase: pgeF.
4-Methylthio-2-oxobutanoic acid <=> L-Methionine. 4-Methylthio-2-oxobutanoic acid + L-Glutamate <=> L-Methionine + 2-Oxoglutarate (R07396, EC 2.6.1.57). Catalysed by aromatic-amino-acid transaminase: HQR01_02985.
(5S,6S)-6-Amino-5-hydroxycyclohexa-1,3-diene-1-carboxylate <=> (1R,6S)-6-Amino-5-oxocyclohex-2-ene-1-carboxylate (R09707, EC 5.3.3.17). Catalysed by trans-2,3-dihydro-3-hydroxyanthranilate isomerase: HQR01_04245, HQR01_07335.
Dolichyl phosphate D-mannose + [Protein]-L-serine <=> (Man)1 (Ser/Thr)1. Dolichyl phosphate D-mannose + [Protein]-L-serine <=> Dolichyl phosphate + G13027 (R07620, EC 2.4.1.109). Catalysed by dolichyl-phosphate-mannose-protein mannosyltransferase: HQR01_11660.
5-Oxopentanoate <=> Glutarate. 5-Oxopentanoate + NAD+ + H2O <=> Glutarate + NADH + H+ (R02401, EC 1.2.1.20). Catalysed by succinate-semialdehyde dehydrogenase / glutarate-semialdehyde dehydrogenase: HQR01_08240.
Glutaryl-CoA <=> Crotonoyl-CoA. Glutaryl-CoA + Electron-transferring flavoprotein <=> Crotonoyl-CoA + Reduced electron-transferring flavoprotein + CO2 (R02488, EC 1.3.8.6). Catalysed by glutaryl-CoA dehydrogenase: HQR01_14375.
L-Lysine <=> D-Lysine (R00460, EC 5.1.1.10). Catalysed by amino-acid racemase: HQR01_02030.
Hydrogenobyrinate a,c diamide <=> Cob(II)yrinate a,c diamide. Hydrogenobyrinate a,c diamide + Cobalt ion + ATP + H2O <=> Cob(II)yrinate a,c diamide + Orthophosphate + ADP + H+ (R05227, EC 6.6.1.2). Catalysed by cobaltochelatase CobS: cobS (HQR01_00355); cobaltochelatase CobT: cobT (HQR01_02360).
Hydroxypyruvate <=> D-Glycerate. D-Glycerate + NAD+ <=> Hydroxypyruvate + NADH + H+ (R01388, EC 1.1.1.26). Catalysed by glyoxylate reductase: HQR01_10050.
2-Phosphoglycolate <=> Glycolate. 2-Phosphoglycolate + H2O <=> Glycolate + Orthophosphate (R01334, EC 3.1.3.18). Catalysed by phosphoglycolate phosphatase: HQR01_01850, HQR01_02450.
D-Glycerate <=> 3-Phospho-D-glycerate. ATP + D-Glycerate <=> ADP + 3-Phospho-D-glycerate (R01514, EC 2.7.1.31). Catalysed by D-glycerate 3-kinase: HQR01_04495.
Demethylmenaquinol <=> Menaquinol. Demethylmenaquinol + S-Adenosyl-L-methionine <=> Menaquinol + S-Adenosyl-L-homocysteine (R09736, EC 2.1.1.163). Catalysed by demethylmenaquinone methyltransferase / 2-methoxy-6-polyprenyl-1,4-benzoquinol methylase: HQR01_03920.
Cob(II)yrinate a,c diamide <=> Adenosyl cobyrinate a,c diamide. 2 ATP + 2 Cob(II)yrinate a,c diamide + [Reduced NADPH---hemoprotein reductase] <=> 2 Triphosphate + 2 Adenosyl cobyrinate a,c diamide + [Oxidized NADPH---hemoprotein reductase] (R12184, EC 2.5.1.17). Catalysed by cob(I)alamin adenosyltransferase: HQR01_06620.
trans-Cinnamate <=> cis-3-(3-Carboxyethenyl)-3,5-cyclohexadiene-1,2-diol. trans-Cinnamate + Oxygen + NADH + H+ <=> cis-3-(3-Carboxyethenyl)-3,5-cyclohexadiene-1,2-diol + NAD+ (R06783, EC 1.14.12.19). Catalysed by 3-phenylpropionate/trans-cinnamate dioxygenase ferredoxin reductase component: HQR01_05160.
2-(1,2-Epoxy-1,2-dihydrophenyl)acetyl-CoA <=> 2-Oxepin-2(3H)-ylideneacetyl-CoA (R09837, EC 5.3.3.18). Catalysed by 2-(1,2-epoxy-1,2-dihydrophenyl)acetyl-CoA isomerase: HQR01_08305.
3-Oxo-5,6-dehydrosuberyl-CoA <=> 5-Carboxy-2-pentenoyl-CoA. 3-Oxo-5,6-dehydrosuberyl-CoA + CoA <=> 5-Carboxy-2-pentenoyl-CoA + Acetyl-CoA (R09839, EC 2.3.1.223). Catalysed by 2-(1,2-epoxy-1,2-dihydrophenyl)acetyl-CoA isomerase: HQR01_08305.
5-Carboxy-2-pentenoyl-CoA <=> (3S)-3-Hydroxyadipyl-CoA. 5-Carboxy-2-pentenoyl-CoA + H2O <=> (3S)-3-Hydroxyadipyl-CoA (R06942, EC 4.2.1.17). Catalysed by enoyl-CoA hydratase: HQR01_12600.
(3S)-3-Hydroxyadipyl-CoA <=> 3-Oxoadipyl-CoA. (3S)-3-Hydroxyadipyl-CoA + NAD+ <=> 3-Oxoadipyl-CoA + NADH + H+ (R06941, EC 1.1.1.157). Catalysed by 3-hydroxybutyryl-CoA dehydrogenase: HQR01_06625.
Coproporphyrin III <=> Fe-coproporphyrin III. Fe-coproporphyrin III + 2 H+ <=> Coproporphyrin III + Fe2+ (R11329, EC 4.99.1.9). Catalysed by protoporphyrin/coproporphyrin ferrochelatase: HQR01_14110.
Glycine <=> 5-Aminolevulinate. Succinyl-CoA + Glycine <=> 5-Aminolevulinate + CoA + CO2 (R00830, EC 2.3.1.37). Catalysed by 5-aminolevulinate synthase: hemA (HQR01_11800).
Indoleglycerol phosphate <=> Indole. Indoleglycerol phosphate <=> Indole + D-Glyceraldehyde 3-phosphate (R02340, EC 4.2.1.20). Catalysed by tryptophan synthase alpha chain: HQR01_10960; tryptophan synthase beta chain: trpB.
Acetate <=> Acetyl-CoA. ATP + Acetate + CoA <=> AMP + Diphosphate + Acetyl-CoA (R00235, EC 6.2.1.1). Catalysed by acetyl-CoA synthetase: acs (HQR01_08155).
D-Glucose 1-phosphate <=> UDP-glucose. UTP + D-Glucose 1-phosphate <=> Diphosphate + UDP-glucose (R00289, EC 2.7.7.9). Catalysed by UTP--glucose-1-phosphate uridylyltransferase: HQR01_05030.
5,10-Methylenetetrahydrofolate <=> 5-Methyltetrahydrofolate. 5-Methyltetrahydrofolate + NAD+ <=> 5,10-Methylenetetrahydrofolate + NADH + H+ (R07168, EC 1.5.1.54). Catalysed by methylenetetrahydrofolate reductase (NADH): metF (HQR01_12715).
5-Aminopentanal <=> 5-Aminopentanoate. 5-Aminopentanal + NAD+ + H2O <=> 5-Aminopentanoate + NADH + H+ (R12215, EC 1.2.1.19). Catalysed by aminobutyraldehyde dehydrogenase: HQR01_08225.
Thiamin monophosphate <=> Thiamine. Thiamin monophosphate + H2O <=> Thiamine + Orthophosphate (R02135, EC 3.1.3.1). Catalysed by alkaline phosphatase: HQR01_04775.
2-trans,6-trans-Farnesal <=> Farnesoic acid. 2-trans,6-trans-Farnesal + NAD+ + H2O <=> Farnesoic acid + NADH + H+ (R08146, EC 1.2.1.3). Catalysed by aldehyde dehydrogenase (NAD+): HQR01_13790.
Carbamoyl phosphate <=> N-Carbamoyl-L-aspartate. Carbamoyl phosphate + L-Aspartate <=> Orthophosphate + N-Carbamoyl-L-aspartate (R01397, EC 2.1.3.2). Catalysed by aspartate carbamoyltransferase catalytic subunit: HQR01_12005.
N-Carbamoyl-L-aspartate <=> (S)-Dihydroorotate. (S)-Dihydroorotate + H2O <=> N-Carbamoyl-L-aspartate (R01993, EC 3.5.2.3). Catalysed by dihydroorotase: pyrC (HQR01_00195), HQR01_12000.
(S)-Dihydroorotate <=> Orotate. (S)-Dihydroorotate + Quinone <=> Orotate + Hydroquinone (R01868, EC 1.3.5.2). Catalysed by dihydroorotate dehydrogenase: HQR01_05510.
Orotidine 5'-phosphate <=> UMP. Orotidine 5'-phosphate <=> UMP + CO2 (R00965, EC 4.1.1.23). Catalysed by orotidine-5'-phosphate decarboxylase: pyrF (HQR01_10940).
L-Threonine <=> 2-Oxobutanoate. L-Threonine <=> 2-Oxobutanoate + Ammonia (R00996, EC 4.3.1.19). Catalysed by threonine dehydratase: HQR01_01580, HQR01_11905.
L-Tryptophan <=> 7-Chloro-L-tryptophan. L-Tryptophan + FADH2 + Cl- + Oxygen + H+ <=> 7-Chloro-L-tryptophan + FAD + 2 H2O (R09570, EC 1.14.19.9). Catalysed by tryptophan 7-halogenase: HQR01_14295, HQR01_14505, HQR01_14520.
(2R)-3-Sulfolactate <=> 3-Sulfopyruvate. (2R)-3-Sulfolactate + NAD+ <=> 3-Sulfopyruvate + NADH + H+ (R07136, EC 1.1.1.37). Catalysed by malate dehydrogenase: mdh.
3-Oxopropanoate <=> Acetyl-CoA. 3-Oxopropanoate + CoA + NAD+ <=> Acetyl-CoA + CO2 + NADH + H+ (R00705, EC 1.2.1.18, 1.2.1.27). Catalysed by malonate-semialdehyde dehydrogenase (acetylating) / methylmalonate-semialdehyde dehydrogenase: HQR01_12555.
3-Oxopropanoate <=> Acetyl-CoA. 3-Oxopropanoate + CoA + NADP+ <=> Acetyl-CoA + CO2 + NADPH + H+ (R00706, EC 1.2.1.18). Catalysed by malonate-semialdehyde dehydrogenase (acetylating) / methylmalonate-semialdehyde dehydrogenase: HQR01_12555.
Acetoacetate <=> (R)-3-Hydroxybutanoate. (R)-3-Hydroxybutanoate + NAD+ <=> Acetoacetate + NADH + H+ (R01361, EC 1.1.1.30). Catalysed by 3-hydroxybutyrate dehydrogenase: HQR01_10350, HQR01_15025.
L-Serine <=> Pyruvate. L-Serine <=> Pyruvate + Ammonia (R00220, EC 4.3.1.17, 4.3.1.19). Catalysed by L-serine dehydratase: HQR01_04525; threonine dehydratase: HQR01_01580, HQR01_11905.
3-Aminopropanal <=> beta-Alanine. 3-Aminopropanal + NAD+ + H2O <=> beta-Alanine + NADH + H+ (R00904, EC 1.2.1.3). Catalysed by aldehyde dehydrogenase (NAD+): HQR01_13790.
8-Amino-7-(carboxyamino)nonanoate <=> Dethiobiotin. 8-Amino-7-(carboxyamino)nonanoate + ATP <=> Dethiobiotin + ADP + Orthophosphate (R12934, EC 6.3.3.3). Catalysed by dethiobiotin synthetase: bioD.
L-Histidine <=> Hercynine. L-Histidine + 3 S-Adenosyl-L-methionine + H+ <=> Hercynine + 3 S-Adenosyl-L-homocysteine (R01169, EC 2.1.1.44). Catalysed by L-histidine Nalpha-methyltransferase: egtD (HQR01_02070).
1D-myo-Inositol 3-phosphate <=> myo-Inositol. 1D-myo-Inositol 3-phosphate + H2O <=> myo-Inositol + Orthophosphate (R01187, EC 3.1.3.25). Catalysed by myo-inositol-1(or 4)-monophosphatase: HQR01_06050, HQR01_08655.
Agmatine <=> Putrescine. Agmatine + H2O <=> Putrescine + Urea (R01157, EC 3.5.3.11). Catalysed by agmatinase: speB (HQR01_08245).
N4-Acetylaminobutanal <=> 4-Acetamidobutanoate. N4-Acetylaminobutanal + NAD+ + H2O <=> 4-Acetamidobutanoate + NADH + H+ (R05050, EC 1.2.1.3). Catalysed by aldehyde dehydrogenase (NAD+): HQR01_13790.
gamma-L-Glutamylputrescine <=> gamma-Glutamyl-gamma-aminobutyraldehyde. gamma-L-Glutamylputrescine + H2O + Oxygen <=> gamma-Glutamyl-gamma-aminobutyraldehyde + Ammonia + Hydrogen peroxide (R07415, EC 1.4.3.-). Catalysed by gamma-glutamylputrescine oxidase: HQR01_08180.
L-Tyrosine <=> 3,4-Dihydroxy-L-phenylalanine. L-Tyrosine + Oxygen <=> 3,4-Dihydroxy-L-phenylalanine + H2O (R00731, EC 1.14.18.1). Catalysed by tyrosinase: HQR01_11175.
UDP-alpha-D-galactose <=> UDP-glucose. UDP-glucose <=> UDP-alpha-D-galactose (R00291, EC 5.1.3.2). Catalysed by UDP-glucose 4-epimerase: galE (HQR01_13885).
1-Acyl-sn-glycerol 3-phosphate <=> Phosphatidate. Phosphatidate + CoA <=> 1-Acyl-sn-glycerol 3-phosphate + Acyl-CoA (R02241, EC 2.3.1.51). Catalysed by 1-acyl-sn-glycerol-3-phosphate acyltransferase: HQR01_04015.
1,2-Diacyl-sn-glycerol <=> Triacylglycerol. Triacylglycerol + CoA <=> 1,2-Diacyl-sn-glycerol + Acyl-CoA (R02251, EC 2.3.1.20). Catalysed by wax synthase / diacylglycerol O-acyltransferase: HQR01_00590.
2,5-Dioxopentanoate <=> 2-Oxoglutarate. 2,5-Dioxopentanoate + NADP+ + H2O <=> 2-Oxoglutarate + NADPH + H+ (R00264, EC 1.2.1.3). Catalysed by aldehyde dehydrogenase (NAD+): HQR01_13790.
(S)-1-Pyrroline-5-carboxylate <=> L-Proline. L-Proline + NAD+ <=> (S)-1-Pyrroline-5-carboxylate + NADH + H+ (R01248, EC 1.5.1.2). Catalysed by pyrroline-5-carboxylate reductase: HQR01_10530.
3-(Methylthio)propanoyl-CoA <=> 3-(Methylthio)acryloyl-CoA. 3-(Methylthio)propanoyl-CoA + Acceptor <=> 3-(Methylthio)acryloyl-CoA + Reduced acceptor (R11130, EC 1.3.99.41). Catalysed by 3-(methylsulfanyl)propanoyl-CoA dehydrogenase: HQR01_05760, HQR01_09300.
Canthaxanthin <=> Phoenicoxanthin. Canthaxanthin + 2 Reduced ferredoxin + H+ + Oxygen <=> Phoenicoxanthin + 2 Oxidized ferredoxin + H2O (R07568, EC 1.14.15.24). Catalysed by beta-carotene 3-hydroxylase: HQR01_14705.
Phoenicoxanthin <=> Astaxanthin. Phoenicoxanthin + 2 Reduced ferredoxin + H+ + Oxygen <=> Astaxanthin + 2 Oxidized ferredoxin + H2O (R07572, EC 1.14.15.24). Catalysed by beta-carotene 3-hydroxylase: HQR01_14705.
Prephenate <=> 3-(4-Hydroxyphenyl)pyruvate. Prephenate + NAD+ <=> 3-(4-Hydroxyphenyl)pyruvate + CO2 + NADH + H+ (R01728, EC 1.3.1.12). Catalysed by cyclohexadieny/prephenate dehydrogenase: HQR01_03995.
Succinate semialdehyde <=> Succinate. Succinate semialdehyde + NAD+ + H2O <=> Succinate + NADH + H+ (R00713, EC 1.2.1.16). Catalysed by succinate-semialdehyde dehydrogenase / glutarate-semialdehyde dehydrogenase: HQR01_08240.
Succinate semialdehyde <=> Succinate. Succinate semialdehyde + NADP+ + H2O <=> Succinate + NADPH + H+ (R00714, EC 1.2.1.16, 1.2.1.79). Catalysed by succinate-semialdehyde dehydrogenase / glutarate-semialdehyde dehydrogenase: HQR01_08240.
L-Ornithine <=> D-Ornithine (R00672, EC 5.1.1.10). Catalysed by amino-acid racemase: HQR01_02030.
L-Arogenate <=> L-Phenylalanine. L-Arogenate <=> L-Phenylalanine + H2O + CO2 (R00691, EC 4.2.1.51). Catalysed by prephenate dehydratase: HQR01_03685.
6-Dehydro-D-glucose <=> D-Glucose. D-Glucose + NADP+ <=> 6-Dehydro-D-glucose + NADPH + H+ (R12997, EC 1.1.1.432). Catalysed by 6-dehydroglucose reductase: HQR01_13705.
L-Ornithine <=> Putrescine. L-Ornithine <=> Putrescine + CO2 (R00670, EC 4.1.1.17). Catalysed by ornithine decarboxylase: HQR01_11845.
Nitrate <=> Nitrite. Nitrate + Hydroquinone <=> Nitrite + Quinone + H2O (R09497, EC 1.7.5.1). Catalysed by nitrate reductase / nitrite oxidoreductase, alpha subunit: HQR01_12825; nitrate reductase / nitrite oxidoreductase, beta subunit: narH; nitrate reductase gamma subunit: narI.
D-Arginine <=> 5-Guanidino-2-oxopentanoate. D-Arginine + Acceptor + H2O <=> 5-Guanidino-2-oxopentanoate + Ammonia + Reduced acceptor (R11018, EC 1.4.99.6). Catalysed by D-arginine dehydrogenase: HQR01_01655, HQR01_11700.
UDP-N-acetyl-alpha-D-glucosamine <=> UDP-N-acetyl-D-mannosamine (R00420, EC 5.1.3.14). Catalysed by UDP-N-acetylglucosamine 2-epimerase (non-hydrolysing): wecB (HQR01_05930).
Hexadecanoic acid <=> Palmitoyl-CoA. ATP + Hexadecanoic acid + CoA <=> AMP + Palmitoyl-CoA + Diphosphate (R01280, EC 6.2.1.3). Catalysed by long-chain-fatty-acid---CoA ligase: HQR01_05520, HQR01_05875.
Ubiquinone + NADH + H+ => Ubiquinol + NAD+. Ubiquinone + NADH + H+ + 4 H+ <=> Ubiquinol + NAD+ + 4 H+ (R11945, EC 7.1.1.2). Catalysed by NADH-quinone oxidoreductase subunit A: ndhC (HQR01_10015); NADH-quinone oxidoreductase subunit B: HQR01_10010; NADH-quinone oxidoreductase subunit C: HQR01_10005; NADH-quinone oxidoreductase subunit D: HQR01_09995; NADH-quinone oxidoreductase subunit E: nuoE (HQR01_09990); NADH-quinone oxidoreductase subunit F: nuoF (HQR01_09980); NADH-quinone oxidoreductase subunit G: HQR01_09970; NADH-quinone oxidoreductase subunit H: nuoH (HQR01_09960); NADH-quinone oxidoreductase subunit I: nuoI (HQR01_09955); NADH-quinone oxidoreductase subunit J: HQR01_09950; NADH-quinone oxidoreductase subunit K: nuoK (HQR01_09945); NADH-quinone oxidoreductase subunit L: nuoL (HQR01_09940); NADH-quinone oxidoreductase subunit M: HQR01_09935; NADH-quinone oxidoreductase subunit N: nuoN (HQR01_09930).
D-Ribose 5-phosphate <=> 5-Phospho-alpha-D-ribose 1-diphosphate. ATP + D-Ribose 5-phosphate <=> AMP + 5-Phospho-alpha-D-ribose 1-diphosphate (R01049, EC 2.7.6.1). Catalysed by ribose-phosphate pyrophosphokinase: HQR01_06290, HQR01_15105.
2-Oxoadipate <=> Glutaryl-CoA. 2-Oxoadipate + CoA + NAD+ <=> Glutaryl-CoA + CO2 + NADH + H+ (R01933, EC 1.2.1.-). Catalysed by dihydrolipoyl dehydrogenase: lpdA; 2-oxoglutarate dehydrogenase E2 component (dihydrolipoamide succinyltransferase): odhB.
Malonyl-[acyl-carrier protein] + Hexadecanoyl-[acp] <=> 3-Oxostearoyl-[acp]. Hexadecanoyl-[acp] + Malonyl-[acyl-carrier protein] <=> 3-Oxostearoyl-[acp] + Acyl-carrier protein + CO2 (R07762, EC 2.3.1.179). Catalysed by 3-oxoacyl-[acyl-carrier-protein] synthase II: fabF.
3-Oxostearoyl-[acp] <=> (3R)-3-Hydroxyoctadecanoyl-[acyl-carrier protein]. 3-Oxostearoyl-[acp] + NADPH + H+ <=> (3R)-3-Hydroxyoctadecanoyl-[acyl-carrier protein] + NADP+ (R07763, EC 1.1.1.100). Catalysed by 3-oxoacyl-[acyl-carrier protein] reductase: HQR01_10435, fabG, HQR01_10705, HQR01_14540.
(3R)-3-Hydroxyoctadecanoyl-[acyl-carrier protein] <=> (2E)-Octadecenoyl-[acp]. (3R)-3-Hydroxyoctadecanoyl-[acyl-carrier protein] <=> (2E)-Octadecenoyl-[acp] + H2O (R07764, EC 2.3.1.-, 4.2.1.-). Catalysed by 3-hydroxyacyl-[acyl-carrier-protein] dehydratase: fabZ.
(2E)-Octadecenoyl-[acp] <=> Octadecanoyl-[acyl-carrier protein]. (2E)-Octadecenoyl-[acp] + NADH + H+ <=> Octadecanoyl-[acyl-carrier protein] + NAD+ (R07765, EC 1.3.1.9). Catalysed by enoyl-[acyl-carrier protein] reductase I: fabI; enoyl-[acyl-carrier protein] reductase II: HQR01_13300.
Retinol <=> Retinal. Retinol + NAD+ <=> Retinal + NADH + H+ (R02124, EC 1.1.1.1). Catalysed by S-(hydroxymethyl)glutathione dehydrogenase / alcohol dehydrogenase: HQR01_03435, HQR01_03945; alcohol dehydrogenase, propanol-preferring: HQR01_08110.
Links beta-Carotene and Zeaxanthin. beta-Carotene + 4 Reduced ferredoxin + 2 H+ + 2 Oxygen <=> Zeaxanthin + 4 Oxidized ferredoxin + 2 H2O (R09747, EC 1.14.15.24). Catalysed by beta-carotene 3-hydroxylase: HQR01_14705.
CoA <=> Acyl-carrier protein. CoA + Apo-[acyl-carrier protein] <=> Adenosine 3',5'-bisphosphate + Acyl-carrier protein (R01625, EC 2.7.8.7). Catalysed by holo-[acyl-carrier protein] synthase: HQR01_00315.
Pantetheine 4'-phosphate <=> Dephospho-CoA. Dephospho-CoA + H2O <=> Pantetheine 4'-phosphate + AMP (R03036, EC 3.6.1.9). Catalysed by nucleoside triphosphate diphosphatase: mazG (HQR01_09615).
Acetoacetyl-CoA <=> Acetoacetate. Succinyl-CoA + Acetoacetate <=> Succinate + Acetoacetyl-CoA (R00410, EC 2.8.3.5). Catalysed by 3-oxoacid CoA-transferase subunit A: HQR01_06780; 3-oxoacid CoA-transferase subunit B: HQR01_06760.
Acetoacetyl-CoA <=> (S)-3-Hydroxybutanoyl-CoA. (S)-3-Hydroxybutanoyl-CoA + NADP+ <=> Acetoacetyl-CoA + NADPH + H+ (R01976, EC 1.1.1.157). Catalysed by 3-hydroxybutyryl-CoA dehydrogenase: HQR01_06625.
(R)-3-Hydroxybutanoyl-CoA <=> Poly-beta-hydroxybutyrate. n (R)-3-Hydroxybutanoyl-CoA <=> Poly-beta-hydroxybutyrate + n CoA (R04254, EC 2.3.1.304). Catalysed by poly[(R)-3-hydroxyalkanoate] polymerase subunit PhaC: phaC (HQR01_03045), HQR01_10605.
Poly-beta-hydroxybutyrate <=> (R)-3-((R)-3-Hydroxybutanoyloxy)butanoate. Poly-beta-hydroxybutyrate + H2O <=> Poly[(R)-3-hydroxybutanoate]x + (R)-3-((R)-3-Hydroxybutanoyloxy)butanoate (R05118, EC 3.1.1.75). Catalysed by poly(3-hydroxybutyrate) depolymerase: HQR01_04885.
Episterol <=> 5,7,24(28)-Ergostatrienol. Episterol + 2 Ferrocytochrome b5 + Oxygen + 2 H+ <=> 5,7,24(28)-Ergostatrienol + 2 Ferricytochrome b5 + 2 H2O (R07505). Catalysed by Delta7-sterol 5-desaturase: HQR01_05330.
3-Oxopropanoate <=> beta-Alanine. L-Alanine + 3-Oxopropanoate <=> Pyruvate + beta-Alanine (R00907, EC 2.6.1.18). Catalysed by beta-alanine--pyruvate transaminase: HQR01_08165.
Propanoyl-CoA <=> Enzyme N6-(S-propyldihydrolipoyl)lysine. Propanoyl-CoA + Enzyme N6-(dihydrolipoyl)lysine <=> CoA + Enzyme N6-(S-propyldihydrolipoyl)lysine (R10998, EC 2.3.1.168). Catalysed by 2-oxoisovalerate dehydrogenase E2 component (dihydrolipoyl transacylase): HQR01_08565.
2,5-Dichloro-4-oxohex-2-enedioate <=> 2,5-Dichloro-carboxymethylenebut-2-en-4-olide. 2,5-Dichloro-carboxymethylenebut-2-en-4-olide + H2O <=> 2,5-Dichloro-4-oxohex-2-enedioate (R06835, EC 3.1.1.45). Catalysed by carboxymethylenebutenolidase: HQR01_05710, HQR01_13330.
L-Glutamate <=> L-Glutamine. L-Glutamine + H2O <=> L-Glutamate + Ammonia (R00256, EC 3.5.1.2, 6.3.5.5). Catalysed by carbamoyl-phosphate synthase large subunit: carB; carbamoyl-phosphate synthase small subunit: carA; phosphoribosylformylglycinamidine synthase subunit PurQ / glutaminase: purQ.
L-Glutamate <=> D-Glutamate (R00260, EC 5.1.1.3). Catalysed by glutamate racemase: HQR01_11790.
2-Oxoglutarate <=> L-Glutamate. 2 L-Glutamate + NADP+ <=> L-Glutamine + 2-Oxoglutarate + NADPH + H+ (R00114, EC 1.4.1.13). Catalysed by glutamate synthase (NADPH) large chain: gltB; glutamate synthase (NADPH) small chain: HQR01_04930.
L-Glutamate <=> (S)-1-Pyrroline-5-carboxylate. (S)-1-Pyrroline-5-carboxylate + NAD+ + 2 H2O <=> L-Glutamate + NADH + H+ (R00707, EC 1.2.1.88). Catalysed by RHH-type transcriptional regulator, proline utilization regulon repressor / proline dehydrogenase / delta 1-pyrroline-5-carboxylate dehydrogenase: putA.
2-Oxoglutarate <=> L-Glutamate. L-Glutamate + NAD+ + H2O <=> 2-Oxoglutarate + Ammonia + NADH + H+ (R00243, EC 1.4.1.2). Catalysed by glutamate dehydrogenase: HQR01_05155.
L-erythro-4-Hydroxyglutamate <=> L-1-Pyrroline-3-hydroxy-5-carboxylate. L-1-Pyrroline-3-hydroxy-5-carboxylate + NAD+ + 2 H2O <=> L-erythro-4-Hydroxyglutamate + NADH + H+ (R04444, EC 1.2.1.88). Catalysed by RHH-type transcriptional regulator, proline utilization regulon repressor / proline dehydrogenase / delta 1-pyrroline-5-carboxylate dehydrogenase: putA.
L-erythro-4-Hydroxyglutamate <=> L-1-Pyrroline-3-hydroxy-5-carboxylate. L-1-Pyrroline-3-hydroxy-5-carboxylate + NADP+ + 2 H2O <=> L-erythro-4-Hydroxyglutamate + NADPH + H+ (R04445, EC 1.2.1.88). Catalysed by RHH-type transcriptional regulator, proline utilization regulon repressor / proline dehydrogenase / delta 1-pyrroline-5-carboxylate dehydrogenase: putA.
L-erythro-4-Hydroxyglutamate <=> L-4-Hydroxyglutamate semialdehyde. L-erythro-4-Hydroxyglutamate + NADH + H+ <=> L-4-Hydroxyglutamate semialdehyde + NAD+ + H2O (R05051, EC 1.2.1.88). Catalysed by RHH-type transcriptional regulator, proline utilization regulon repressor / proline dehydrogenase / delta 1-pyrroline-5-carboxylate dehydrogenase: putA.
Glycine <=> L-Threonine. L-Threonine <=> Glycine + Acetaldehyde (R00751, EC 4.1.2.48). Catalysed by threonine aldolase: HQR01_06145.
alpha-Aminopropiononitrile <=> Alanine. alpha-Aminopropiononitrile + 2 H2O <=> Alanine + Ammonia (R03542, EC 3.5.5.1). Catalysed by nitrilase: HQR01_04175, HQR01_10800.
gamma-Amino-gamma-cyanobutanoate <=> Glutamate. gamma-Amino-gamma-cyanobutanoate + 2 H2O <=> Glutamate + Ammonia (R01887, EC 3.5.5.1). Catalysed by nitrilase: HQR01_04175, HQR01_10800.
Pyruvate <=> (S)-Lactate. (S)-Lactate + 2 Ferricytochrome c <=> Pyruvate + 2 Ferrocytochrome c + 2 H+ (R00196, EC 1.1.2.3). Catalysed by L-lactate dehydrogenase (cytochrome): HQR01_08875.
Acetate <=> Acetyl adenylate. ATP + Acetate <=> Diphosphate + Acetyl adenylate (R00316, EC 6.2.1.1). Catalysed by acetyl-CoA synthetase: acs.
Acetyl adenylate <=> Acetyl-CoA. Acetyl adenylate + CoA <=> AMP + Acetyl-CoA (R00236, EC 6.2.1.1). Catalysed by acetyl-CoA synthetase: acs.
Acetaldehyde <=> Acetate. Acetaldehyde + NAD+ + H2O <=> Acetate + NADH + H+ (R00710, EC 1.2.1.3). Catalysed by aldehyde dehydrogenase (NAD+): HQR01_13790.
alpha-D-Ribose 1,2-cyclic phosphate 5-phosphate <=> D-Ribose 1,5-bisphosphate. alpha-D-Ribose 1,2-cyclic phosphate 5-phosphate + H2O <=> D-Ribose 1,5-bisphosphate (R10205, EC 3.1.4.55). Catalysed by phosphoribosyl 1,2-cyclic phosphate phosphodiesterase: HQR01_09605.
Pyruvate <=> L-Cysteine. L-Cysteine + H2O <=> Hydrogen sulfide + Pyruvate + Ammonia (R00782, EC 4.4.1.13). Catalysed by cysteine-S-conjugate beta-lyase: metC.
L-Cystine <=> Thiocysteine. L-Cystine + H2O <=> Pyruvate + Ammonia + Thiocysteine (R02408, EC 4.4.1.13). Catalysed by cysteine-S-conjugate beta-lyase: metC.
D-Alanine <=> D-Alanyl-D-alanine. ATP + 2 D-Alanine <=> ADP + Orthophosphate + D-Alanyl-D-alanine (R01150, EC 6.3.2.4). Catalysed by D-alanine-D-alanine ligase: HQR01_01390, HQR01_10095.
Pyruvate <=> Mercaptopyruvate. Mercaptopyruvate + Thioredoxin <=> Hydrogen sulfide + Pyruvate + Thioredoxin disulfide (R03105, EC 2.8.1.2). Catalysed by thiosulfate/3-mercaptopyruvate sulfurtransferase: HQR01_01325.
L-Cysteine <=> D-Cysteine (R00903, EC 5.1.1.10). Catalysed by amino-acid racemase: HQR01_02030.
L-Cysteine + [Enzyme]-cysteine <=> [Enzyme]-S-sulfanylcysteine. [Enzyme]-cysteine + L-Cysteine <=> [Enzyme]-S-sulfanylcysteine + L-Alanine (R07460, EC 2.8.1.7). Catalysed by cysteine desulfurase: HQR01_00930, HQR01_00935.
Phosphoenolpyruvate <=> Pyruvate. Nucleoside triphosphate + Pyruvate <=> NDP + Phosphoenolpyruvate (R02320, EC 2.7.1.40). Catalysed by pyruvate kinase: pyk.
Oxaloacetate <=> L-Aspartate. L-Aspartate + H2O + Oxygen <=> Oxaloacetate + Ammonia + Hydrogen peroxide (R00357, EC 1.4.3.16). Catalysed by L-aspartate oxidase: nadB.
Glyoxylate <=> Glycolate. Glycolate + NAD+ <=> Glyoxylate + NADH + H+ (R00717, EC 1.1.1.26). Catalysed by glyoxylate reductase: HQR01_10050.
2-Oxoglutarate <=> Succinyl-CoA. 2-Oxoglutarate + CoA + NAD+ <=> Succinyl-CoA + CO2 + NADH + H+ (R08549, EC 1.2.1.105). Catalysed by 2-oxoglutarate dehydrogenase E1 component: HQR01_11350; dihydrolipoyl dehydrogenase: lpdA; 2-oxoglutarate dehydrogenase E2 component (dihydrolipoamide succinyltransferase): odhB.
D-Glutamate <=> D-Glutamine. D-Glutamine + H2O <=> D-Glutamate + Ammonia (R01579, EC 3.5.1.2). Catalysed by phosphoribosylformylglycinamidine synthase subunit PurQ / glutaminase: purQ.
L-Glutamine <=> D-Glutamine (R00579, EC 5.1.1.10). Catalysed by amino-acid racemase: HQR01_02030.
2-Methylpropanoyl-CoA <=> 2-Methylprop-2-enoyl-CoA. 2-Methylpropanoyl-CoA + Acceptor <=> 2-Methylprop-2-enoyl-CoA + Reduced acceptor (R02661, EC 1.3.8.7). Catalysed by acyl-CoA dehydrogenase: HQR01_01760, HQR01_03430, HQR01_06820, HQR01_13005, HQR01_14230, HQR01_14335, HQR01_14535.
2-Methylprop-2-enoyl-CoA <=> (S)-3-Hydroxyisobutyryl-CoA. 2-Methylprop-2-enoyl-CoA + H2O <=> (S)-3-Hydroxyisobutyryl-CoA (R04224, EC 4.2.1.17). Catalysed by enoyl-CoA hydratase: HQR01_12600.
(S)-3-Hydroxyisobutyrate <=> (S)-Methylmalonate semialdehyde. (S)-3-Hydroxyisobutyrate + NAD+ <=> (S)-Methylmalonate semialdehyde + NADH + H+ (R05066, EC 1.1.1.31). Catalysed by 3-hydroxyisobutyrate dehydrogenase: HQR01_06495, mmsB (HQR01_12605).
